One subsystem of Path2Models BMID000000140970, a genome-scale metabolic model of Methanosaeta concilii (strain ATCC 5969 / DSM 3671 / JCM 10134 / NBRC 103675 / OCM 69 / GP-6): 9 reactions and 9 genes.
The model assigns no subsystems; reactions are grouped by the KEGG pathway of their KEGG reaction, so a group may be only a fragment of its pathway. Arrows are two-way because the pipeline did not curate directions.

- 3 H2O + GTP ⇌ 2 H(+) + diphosphate(3-) + formate + 2,5-diamino-4-hydroxy-6-(5-phosphonatoribosylamino)pyrimidine(3-) in the intracellular. GTP 7,8-8,9-dihydrolase (diphosphate-forming) (EC 3.5.4.25), encoded by MCON_RS04985 [MCON_1155] or MetaCyc_GHHN_985_MONOMER.
- H(+) + NADH(2-) + 2,5-diamino-4-hydroxy-6-(5-phosphonatoribosylamino)pyrimidine(3-) ⇌ 2,5-diamino-6-(1-D-ribitylamino)pyrimidin-4(3H)-one 5'-phosphate + NAD(+) in the intracellular. 2,5-diamino-6-(5-phospho-D-ribitylamino)pyrimidin-4(3H)-one:NAD+ 1'-oxidoreductase (EC 1.1.1.302), encoded by MCON_RS00730 [MCON_0173].
- H(+) + NADPH + 2,5-diamino-4-hydroxy-6-(5-phosphonatoribosylamino)pyrimidine(3-) ⇌ 2,5-diamino-6-(1-D-ribitylamino)pyrimidin-4(3H)-one 5'-phosphate + NADP(+) in the intracellular. 2,5-diamino-6-(5-phospho-D-ribitylamino)pyrimidin-4(3H)-one:NADP+ 1'-oxidoreductase (EC 1.1.1.302), encoded by MCON_RS00730 [MCON_0173].
- H(+) + 1-deoxy-L-glycero-tetrulose 4-phosphate + formate ⇌ D-ribulose 5-phosphate(2-) in the intracellular. D-ribulose 5-phosphate formate-lyase (L-3,4-dihydroxybutan-2-one 4-phosphate-forming) (EC 4.1.99.12), encoded by MCON_RS04985 [MCON_1155].
- H(+) + ATP + flavin mononucleotide ⇌ diphosphate(3-) + FAD in the intracellular. ATP:FMN adenylyltransferase (EC 2.7.7.2), encoded by MCON_RS06380 [MCON_1493].
- H(+) + CDP + flavin mononucleotide ⇌ riboflavin + CTP(3-) in the intracellular. CTP:riboflavin 5'-phosphotransferase (EC 2.7.1.161), encoded by MCON_RS01885 [MCON_0442].
- H(+) + riboflavin + 5-amino-6-(D-ribitylamino)uracil ⇌ H(+) + 2 6,7-dimethyl-8-(1-D-ribityl)lumazine in the intracellular. 6,7-Dimethyl-8-(1-D-ribityl)lumazine:6,7-dimethyl-8-(1-D-ribityl)lumazine 2,3-butanediyltransferase (EC 2.5.1.9), encoded by ribC [MCON_1631] or MetaCyc_GHHN_1373_MONOMER.
- H(+) + 6,7-dimethyl-8-(1-D-ribityl)lumazine + 2 H2O + phosphate ⇌ H(+) + 1-deoxy-L-glycero-tetrulose 4-phosphate + 5-amino-6-(D-ribitylamino)uracil in the intracellular. 5-amino-6-(D-ribitylamino)uracil butanedionetransferase (EC 2.5.1.78, 2.5.1.9), encoded by ribH [MCON_2295] or MetaCyc_GHHN_1913_MONOMER.
- H(+) + flavin mononucleotide + ADP ⇌ riboflavin + ATP in the intracellular. ATP:riboflavin 5'-phosphotransferase (EC 2.7.1.26), encoded by MCON_RS01885 [MCON_0442].

Subsystem: Riboflavin metabolism